Biosynthesis of amino acids - Pasteurella dagmatis
KEGG pathway pdag01230
Organism: Pasteurella dagmatis (Prokaryotes > Bacteria > other Gammaproteobacteria > Pasteurella)
Genes are placed on KEGG's reference pathway by orthology. The organism may not use every step.
Class: Pathway map

This map presents a modular architecture of the biosynthesis pathways of twenty amino acids, which may be viewed as consisting of the core part and its extensions. The core part is the KEGG module for conversion of three-carbon compounds from glyceraldehyde-3P to pyruvate, together with the pathways around serine and glycine. This KEGG module is the most conserved one in the KEGG MODULE database and is found in almost all the completely sequenced genomes. The extensions are the pathways containing the reaction modules RM001, RM033, RM032, and RM002 for biosynthesis of branched-chain amino acids (left) and basic amino acids (bottom), and the pathways for biosynthesis of histidine and aromatic amino acids (top right). It is interesting to note that the so-called essential amino acids that cannot be synthesized in human and other organisms generally appear in these extensions. Furthermore, the bottom extension of basic amino acids appears to be most divergent containing multiple pathways for lysine biosynthesis and multiple gene sets for arginine biosynthesis.

Valine/isoleucine biosynthesis, pyruvate => valine / 2-oxobutanoate => isoleucine (module M00019, complete in this genome):
1) Pyruvate => (S)-2-Acetolactate. (S)-2-Acetolactate + CO2 <=> 2 Pyruvate (R00226, EC 2.2.1.6). Catalysed by acetolactate synthase I/II/III large subunit: ilvI (4362423_01064), ilvG (4362423_01663); acetolactate synthase I/III small subunit: ilvH (4362423_01063); acetolactate synthase II small subunit: ilvM (4362423_01664).
2) (S)-2-Acetolactate <=> 3-Hydroxy-3-methyl-2-oxobutanoic acid (R05071, EC 1.1.1.86). Catalysed by ketol-acid reductoisomerase: ilvC (4362423_01604).
3) 3-Hydroxy-3-methyl-2-oxobutanoic acid => (R)-2,3-Dihydroxy-3-methylbutanoate. (R)-2,3-Dihydroxy-3-methylbutanoate + NADP+ <=> 3-Hydroxy-3-methyl-2-oxobutanoic acid + NADPH + H+ (R04440, EC 1.1.1.86). Catalysed by ketol-acid reductoisomerase: ilvC.
- Alternative to steps 2-3: (S)-2-Acetolactate => (R)-2,3-Dihydroxy-3-methylbutanoate. (R)-2,3-Dihydroxy-3-methylbutanoate + NADP+ <=> (S)-2-Acetolactate + NADPH + H+ (R04439, EC 1.1.1.86). Catalysed by ketol-acid reductoisomerase: ilvC.
4) (R)-2,3-Dihydroxy-3-methylbutanoate => 3-Methyl-2-oxobutanoic acid. (R)-2,3-Dihydroxy-3-methylbutanoate <=> 3-Methyl-2-oxobutanoic acid + H2O (R04441, EC 4.2.1.9). Catalysed by dihydroxy-acid dehydratase: ilvD (4362423_01667).
5) 3-Methyl-2-oxobutanoic acid <=> L-Valine. L-Valine + 2-Oxoglutarate <=> 3-Methyl-2-oxobutanoic acid + L-Glutamate (R01214, EC 2.6.1.42). Catalysed by branched-chain amino acid aminotransferase: ilvE (4362423_00907).
6) New starting compound: 2-Oxobutanoate => (S)-2-Aceto-2-hydroxybutanoate. Pyruvate + 2-Oxobutanoate <=> (S)-2-Aceto-2-hydroxybutanoate + CO2 (R08648, EC 2.2.1.6). Catalysed by acetolactate synthase I/II/III large subunit: ilvI, ilvG; acetolactate synthase I/III small subunit: ilvH; acetolactate synthase II small subunit: ilvM.
7) (S)-2-Aceto-2-hydroxybutanoate <=> (R)-3-Hydroxy-3-methyl-2-oxopentanoate (R05069, EC 1.1.1.86). Catalysed by ketol-acid reductoisomerase: ilvC.
8) (R)-3-Hydroxy-3-methyl-2-oxopentanoate => (R)-2,3-Dihydroxy-3-methylpentanoate. (R)-2,3-Dihydroxy-3-methylpentanoate + NADP+ <=> (R)-3-Hydroxy-3-methyl-2-oxopentanoate + NADPH + H+ (R05068, EC 1.1.1.86). Catalysed by ketol-acid reductoisomerase: ilvC.
9) (R)-2,3-Dihydroxy-3-methylpentanoate => (S)-3-Methyl-2-oxopentanoic acid. (R)-2,3-Dihydroxy-3-methylpentanoate <=> (S)-3-Methyl-2-oxopentanoic acid + H2O (R05070, EC 4.2.1.9). Catalysed by dihydroxy-acid dehydratase: ilvD.
10) (S)-3-Methyl-2-oxopentanoic acid <=> L-Isoleucine. L-Isoleucine + 2-Oxoglutarate <=> (S)-3-Methyl-2-oxopentanoic acid + L-Glutamate (R02199, EC 2.6.1.42). Catalysed by branched-chain amino acid aminotransferase: ilvE.

Lysine biosynthesis, succinyl-DAP pathway, aspartate => lysine (module M00016, complete in this genome):
1) L-Aspartate => 4-Phospho-L-aspartate. ATP + L-Aspartate <=> ADP + 4-Phospho-L-aspartate (R00480, EC 2.7.2.4). Catalysed by aspartate kinase: lysC (4362423_01292); bifunctional aspartokinase / homoserine dehydrogenase 1: thrA (4362423_00420).
2) 4-Phospho-L-aspartate => L-Aspartate 4-semialdehyde. L-Aspartate 4-semialdehyde + Orthophosphate + NADP+ <=> 4-Phospho-L-aspartate + NADPH + H+ (R02291, EC 1.2.1.11). Catalysed by aspartate-semialdehyde dehydrogenase: asd (4362423_01659).
3) L-Aspartate 4-semialdehyde => (2S,4S)-4-Hydroxy-2,3,4,5-tetrahydrodipicolinate. L-Aspartate 4-semialdehyde + Pyruvate <=> (2S,4S)-4-Hydroxy-2,3,4,5-tetrahydrodipicolinate + H2O (R10147, EC 4.3.3.7). Catalysed by 4-hydroxy-tetrahydrodipicolinate synthase: dapA (4362423_00044).
4) (2S,4S)-4-Hydroxy-2,3,4,5-tetrahydrodipicolinate => 2,3,4,5-Tetrahydrodipicolinate. 2,3,4,5-Tetrahydrodipicolinate + NAD+ + H2O <=> (2S,4S)-4-Hydroxy-2,3,4,5-tetrahydrodipicolinate + NADH + H+ (R04198, EC 1.17.1.8). Catalysed by 4-hydroxy-tetrahydrodipicolinate reductase: dapB (4362423_00636). Alternatively: 2,3,4,5-Tetrahydrodipicolinate + NADP+ + H2O <=> (2S,4S)-4-Hydroxy-2,3,4,5-tetrahydrodipicolinate + NADPH + H+ (R04199, EC 1.17.1.8). Catalysed by 4-hydroxy-tetrahydrodipicolinate reductase: dapB.
5) 2,3,4,5-Tetrahydrodipicolinate => N-Succinyl-2-L-amino-6-oxoheptanedioate. Succinyl-CoA + 2,3,4,5-Tetrahydrodipicolinate + H2O <=> CoA + N-Succinyl-2-L-amino-6-oxoheptanedioate (R04365, EC 2.3.1.117). Catalysed by 2,3,4,5-tetrahydropyridine-2,6-dicarboxylate N-succinyltransferase: dapD (4362423_00723).
6) N-Succinyl-2-L-amino-6-oxoheptanedioate => N-Succinyl-LL-2,6-diaminoheptanedioate. N-Succinyl-LL-2,6-diaminoheptanedioate + 2-Oxoglutarate <=> N-Succinyl-2-L-amino-6-oxoheptanedioate + L-Glutamate (R04475, EC 2.6.1.17). Catalysed by acetylornithine/N-succinyldiaminopimelate aminotransferase: argD (4362423_00212).
7) N-Succinyl-LL-2,6-diaminoheptanedioate => LL-2,6-Diaminoheptanedioate. N-Succinyl-LL-2,6-diaminoheptanedioate + H2O <=> Succinate + LL-2,6-Diaminoheptanedioate (R02734, EC 3.5.1.18). Catalysed by succinyl-diaminopimelate desuccinylase: dapE (4362423_00253).
8) LL-2,6-Diaminoheptanedioate <=> meso-2,6-Diaminoheptanedioate (R02735, EC 5.1.1.7). Catalysed by diaminopimelate epimerase: dapF (4362423_02052).
9) meso-2,6-Diaminoheptanedioate => L-Lysine. meso-2,6-Diaminoheptanedioate <=> L-Lysine + CO2 (R00451, EC 4.1.1.20). Catalysed by diaminopimelate decarboxylase: lysA (4362423_01449).

Methionine biosynthesis, aspartate => homoserine => methionine (module M00017, complete in this genome):
1) L-Aspartate => 4-Phospho-L-aspartate. Reaction R00480 (lysC, thrA), as in step 1 of module M00016.
2) 4-Phospho-L-aspartate => L-Aspartate 4-semialdehyde. Reaction R02291 (asd), as in step 2 of module M00016.
3) L-Aspartate 4-semialdehyde => L-Homoserine. L-Homoserine + NAD+ <=> L-Aspartate 4-semialdehyde + NADH + H+ (R01773, EC 1.1.1.3). Catalysed by bifunctional aspartokinase / homoserine dehydrogenase 1: thrA. Alternatively: L-Homoserine + NADP+ <=> L-Aspartate 4-semialdehyde + NADPH + H+ (R01775, EC 1.1.1.3). Catalysed by bifunctional aspartokinase / homoserine dehydrogenase 1: thrA.
4) L-Homoserine => O-Succinyl-L-homoserine. Succinyl-CoA + L-Homoserine <=> CoA + O-Succinyl-L-homoserine (R01777, EC 2.3.1.46). Catalysed by homoserine O-acetyltransferase/O-succinyltransferase: metX (4362423_01060).
5) O-Succinyl-L-homoserine => L-Cystathionine. O-Succinyl-L-homoserine + L-Cysteine <=> L-Cystathionine + Succinate (R03260, EC 2.5.1.48). Catalysed by cystathionine gamma-synthase: metB (4362423_01287).
6) From the product of step 3: L-Homoserine => O-Phospho-L-homoserine. ATP + L-Homoserine <=> ADP + O-Phospho-L-homoserine (R01771, EC 2.7.1.39). Catalysed by homoserine kinase: thrB (4362423_00421).
7) O-Phospho-L-homoserine => L-Cystathionine. Reaction R13363. No gene is listed for this step.
8) L-Cystathionine => L-Homocysteine. L-Cystathionine + H2O <=> L-Homocysteine + Ammonia + Pyruvate (R01286, EC 4.4.1.13). Catalysed by cysteine-S-conjugate beta-lyase: metC (4362423_00902).
9) L-Homocysteine => L-Methionine. 5-Methyltetrahydrofolate + L-Homocysteine <=> Tetrahydrofolate + L-Methionine (R00946, EC 2.1.1.13). Catalysed by 5-methyltetrahydrofolate--homocysteine methyltransferase: metH (4362423_00418). Alternatively: 5-Methyltetrahydropteroyltri-L-glutamate + L-Homocysteine <=> Tetrahydropteroyltri-L-glutamate + L-Methionine (R04405, EC 2.1.1.14). Catalysed by 5-methyltetrahydropteroyltriglutamate--homocysteine methyltransferase: metE (4362423_00659).

Histidine biosynthesis, PRPP => histidine (module M00026, complete in this genome):
1) 5-Phospho-alpha-D-ribose 1-diphosphate => 1-(5-Phospho-D-ribosyl)-ATP. 1-(5-Phospho-D-ribosyl)-ATP + Diphosphate <=> ATP + 5-Phospho-alpha-D-ribose 1-diphosphate (R01071, EC 2.4.2.17). Catalysed by ATP phosphoribosyltransferase: hisG (4362423_02111).
2) 1-(5-Phospho-D-ribosyl)-ATP => Phosphoribosyl-AMP. 1-(5-Phospho-D-ribosyl)-ATP + H2O <=> Phosphoribosyl-AMP + Diphosphate (R04035, EC 3.6.1.31). Catalysed by phosphoribosyl-AMP cyclohydrolase / phosphoribosyl-ATP pyrophosphohydrolase: hisI (4362423_02102).
3) Phosphoribosyl-AMP => 5-(5-Phospho-D-ribosylaminoformimino)-1-(5-phosphoribosyl)-imidazole-4-carboxamide. Phosphoribosyl-AMP + H2O <=> 5-(5-Phospho-D-ribosylaminoformimino)-1-(5-phosphoribosyl)-imidazole-4-carboxamide (R04037, EC 3.5.4.19). Catalysed by phosphoribosyl-AMP cyclohydrolase / phosphoribosyl-ATP pyrophosphohydrolase: hisI.
4) 5-(5-Phospho-D-ribosylaminoformimino)-1-(5-phosphoribosyl)-imidazole-4-carboxamide <=> N-(5'-Phospho-D-1'-ribulosylformimino)-5-amino-1-(5''-phospho-D-ribosyl)-4-imidazolecarboxamide (R04640, EC 5.3.1.16). Catalysed by phosphoribosylformimino-5-aminoimidazole carboxamide ribotide isomerase: hisA (4362423_02105).
5) N-(5'-Phospho-D-1'-ribulosylformimino)-5-amino-1-(5''-phospho-D-ribosyl)-4-imidazolecarboxamide => D-erythro-1-(Imidazol-4-yl)glycerol 3-phosphate. N-(5'-Phospho-D-1'-ribulosylformimino)-5-amino-1-(5''-phospho-D-ribosyl)-4-imidazolecarboxamide + L-Glutamine <=> D-erythro-1-(Imidazol-4-yl)glycerol 3-phosphate + 1-(5'-Phosphoribosyl)-5-amino-4-imidazolecarboxamide + L-Glutamate (R04558, EC 4.3.2.10). Catalysed by imidazole glycerol-phosphate synthase subunit HisF: hisF (4362423_02104); imidazole glycerol-phosphate synthase subunit HisH: hisH (4362423_02106).
6) D-erythro-1-(Imidazol-4-yl)glycerol 3-phosphate => 3-(Imidazol-4-yl)-2-oxopropyl phosphate. D-erythro-1-(Imidazol-4-yl)glycerol 3-phosphate <=> 3-(Imidazol-4-yl)-2-oxopropyl phosphate + H2O (R03457, EC 4.2.1.19). Catalysed by imidazoleglycerol-phosphate dehydratase / histidinol-phosphatase: hisB (4362423_02108).
7) 3-(Imidazol-4-yl)-2-oxopropyl phosphate => L-Histidinol phosphate. L-Histidinol phosphate + 2-Oxoglutarate <=> 3-(Imidazol-4-yl)-2-oxopropyl phosphate + L-Glutamate (R03243, EC 2.6.1.9). Catalysed by histidinol-phosphate aminotransferase: hisC1 (4362423_01128), hisC2 (4362423_02109).
8) L-Histidinol phosphate => L-Histidinol. L-Histidinol phosphate + H2O <=> L-Histidinol + Orthophosphate (R03013, EC 3.1.3.15). Catalysed by imidazoleglycerol-phosphate dehydratase / histidinol-phosphatase: hisB.
9) L-Histidinol => L-Histidinal. L-Histidinol + NAD+ <=> L-Histidinal + NADH + H+ (R03012, EC 1.1.1.23). Catalysed by histidinol dehydrogenase: hisD (4362423_02110).
10) L-Histidinal => L-Histidine. L-Histidinal + H2O + NAD+ <=> L-Histidine + NADH + H+ (R01163, EC 1.1.1.23). Catalysed by histidinol dehydrogenase: hisD.

Shikimate pathway, phosphoenolpyruvate + erythrose-4P => chorismate (module M00022, complete in this genome):
1) Phosphoenolpyruvate + D-Erythrose 4-phosphate => 2-Dehydro-3-deoxy-D-arabino-heptonate 7-phosphate. Phosphoenolpyruvate + D-Erythrose 4-phosphate + H2O <=> 2-Dehydro-3-deoxy-D-arabino-heptonate 7-phosphate + Orthophosphate (R01826, EC 2.5.1.54). Catalysed by 3-deoxy-7-phosphoheptulonate synthase: aroF (4362423_00717), aroG (4362423_00909).
2) 2-Dehydro-3-deoxy-D-arabino-heptonate 7-phosphate => 3-Dehydroquinate. 2-Dehydro-3-deoxy-D-arabino-heptonate 7-phosphate <=> 3-Dehydroquinate + Orthophosphate (R03083, EC 4.2.3.4). Catalysed by 3-dehydroquinate synthase: aroB (4362423_02084).
3) 3-Dehydroquinate => 3-Dehydroshikimate. 3-Dehydroquinate <=> 3-Dehydroshikimate + H2O (R03084, EC 4.2.1.10). Catalysed by 3-dehydroquinate dehydratase II: aroQ (4362423_01238).
4) 3-Dehydroshikimate => Shikimate. Shikimate + NADP+ <=> 3-Dehydroshikimate + NADPH + H+ (R02413, EC 1.1.1.25). Catalysed by shikimate dehydrogenase: aroE (4362423_01608).
5) Shikimate => Shikimate 3-phosphate. ATP + Shikimate <=> ADP + Shikimate 3-phosphate (R02412, EC 2.7.1.71). Catalysed by shikimate kinase: aroK (4362423_02083).
6) Shikimate 3-phosphate => 5-O-(1-Carboxyvinyl)-3-phosphoshikimate. Phosphoenolpyruvate + Shikimate 3-phosphate <=> Orthophosphate + 5-O-(1-Carboxyvinyl)-3-phosphoshikimate (R03460, EC 2.5.1.19). Catalysed by 3-phosphoshikimate 1-carboxyvinyltransferase: aroA (4362423_01129).
7) 5-O-(1-Carboxyvinyl)-3-phosphoshikimate => Chorismate. 5-O-(1-Carboxyvinyl)-3-phosphoshikimate <=> Chorismate + Orthophosphate (R01714, EC 4.2.3.5). Catalysed by chorismate synthase: aroC (4362423_00494).

Tryptophan biosynthesis, chorismate => tryptophan (module M00023, complete in this genome):
1) Chorismate => Anthranilate. Chorismate + Ammonia <=> Anthranilate + Pyruvate + H2O (R00985, EC 4.1.3.27). Catalysed by anthranilate synthase component I: trpE (4362423_00805); anthranilate synthase component II: trpG (4362423_00806). Alternatively: Chorismate + L-Glutamine <=> Anthranilate + Pyruvate + L-Glutamate (R00986, EC 4.1.3.27). Catalysed by anthranilate synthase component I: trpE; anthranilate synthase component II: trpG.
2) Anthranilate => N-(5-Phospho-D-ribosyl)anthranilate. N-(5-Phospho-D-ribosyl)anthranilate + Diphosphate <=> Anthranilate + 5-Phospho-alpha-D-ribose 1-diphosphate (R01073, EC 2.4.2.18). Catalysed by anthranilate phosphoribosyltransferase: trpD (4362423_00807).
3) N-(5-Phospho-D-ribosyl)anthranilate <=> 1-(2-Carboxyphenylamino)-1-deoxy-D-ribulose 5-phosphate (R03509, EC 5.3.1.24). Catalysed by indole-3-glycerol phosphate synthase / phosphoribosylanthranilate isomerase: trpC (4362423_00808).
4) 1-(2-Carboxyphenylamino)-1-deoxy-D-ribulose 5-phosphate => Indoleglycerol phosphate. 1-(2-Carboxyphenylamino)-1-deoxy-D-ribulose 5-phosphate <=> Indoleglycerol phosphate + CO2 + H2O (R03508, EC 4.1.1.48). Catalysed by indole-3-glycerol phosphate synthase / phosphoribosylanthranilate isomerase: trpC.
5) Indoleglycerol phosphate => L-Tryptophan. L-Serine + Indoleglycerol phosphate <=> L-Tryptophan + D-Glyceraldehyde 3-phosphate + H2O (R02722, EC 4.2.1.20). Catalysed by tryptophan synthase alpha chain: trpA (4362423_00811); tryptophan synthase beta chain: trpB (4362423_00810).

Glycolysis, core module involving three-carbon compounds (module M00002, complete in this genome):
1) Glycerone phosphate <=> D-Glyceraldehyde 3-phosphate. D-Glyceraldehyde 3-phosphate <=> Glycerone phosphate (R01015, EC 5.3.1.1). Catalysed by triosephosphate isomerase (TIM): tpiA1 (4362423_01584).
2) D-Glyceraldehyde 3-phosphate <=> 3-Phospho-D-glyceroyl phosphate. D-Glyceraldehyde 3-phosphate + Orthophosphate + NAD+ <=> 3-Phospho-D-glyceroyl phosphate + NADH + H+ (R01061, EC 1.2.1.12). Catalysed by glyceraldehyde 3-phosphate dehydrogenase (phosphorylating): gapA (4362423_01274).
3) 3-Phospho-D-glyceroyl phosphate <=> 3-Phospho-D-glycerate. ATP + 3-Phospho-D-glycerate <=> ADP + 3-Phospho-D-glyceroyl phosphate (R01512, EC 2.7.2.3). Catalysed by phosphoglycerate kinase: pgk (4362423_02012).
4) 3-Phospho-D-glycerate <=> 2-Phospho-D-glycerate. 2-Phospho-D-glycerate <=> 3-Phospho-D-glycerate (R01518, EC 5.4.2.11). Catalysed by 2,3-bisphosphoglycerate-dependent phosphoglycerate mutase: gpmA (4362423_01830).
5) 2-Phospho-D-glycerate <=> Phosphoenolpyruvate. 2-Phospho-D-glycerate <=> Phosphoenolpyruvate + H2O (R00658, EC 4.2.1.11). Catalysed by enolase 1/2/3: eno (4362423_02061).
6) Phosphoenolpyruvate => Pyruvate. ATP + Pyruvate <=> ADP + Phosphoenolpyruvate (R00200, EC 2.7.1.40). Catalysed by pyruvate kinase: pykA (4362423_00790).

Ornithine biosynthesis, glutamate => ornithine (module M00028, complete in this genome):
1) L-Glutamate => N-Acetyl-L-glutamate. Acetyl-CoA + L-Glutamate <=> CoA + N-Acetyl-L-glutamate (R00259, EC 2.3.1.1). Catalysed by amino-acid N-acetyltransferase: argA (4362423_01118).
2) N-Acetyl-L-glutamate => N-Acetyl-L-glutamate 5-phosphate. ATP + N-Acetyl-L-glutamate <=> ADP + N-Acetyl-L-glutamate 5-phosphate (R02649, EC 2.7.2.8). Catalysed by acetylglutamate kinase: argB (4362423_00182).
3) N-Acetyl-L-glutamate 5-phosphate => N-Acetyl-L-glutamate 5-semialdehyde. N-Acetyl-L-glutamate 5-semialdehyde + Orthophosphate + NADP+ <=> N-Acetyl-L-glutamate 5-phosphate + NADPH + H+ (R03443, EC 1.2.1.38). Catalysed by N-acetyl-gamma-glutamyl-phosphate reductase: argC (4362423_00183).
4) N-Acetyl-L-glutamate 5-semialdehyde => N-Acetylornithine. N-Acetylornithine + 2-Oxoglutarate <=> N-Acetyl-L-glutamate 5-semialdehyde + L-Glutamate (R02283, EC 2.6.1.11). Catalysed by acetylornithine/N-succinyldiaminopimelate aminotransferase: argD.
5) N-Acetylornithine => L-Ornithine. N-Acetylornithine + H2O <=> Acetate + L-Ornithine (R00669, EC 3.5.1.16). Catalysed by acetylornithine deacetylase: argE (4362423_00184).

Pentose phosphate pathway, non-oxidative phase, fructose-6P => ribose-5P (module M00007, complete in this genome):
1) D-Fructose 6-phosphate + D-Glyceraldehyde 3-phosphate <=> D-Erythrose 4-phosphate + D-Xylulose 5-phosphate (R01067, EC 2.2.1.1). Catalysed by transketolase: tktB (4362423_01639).
2) D-Erythrose 4-phosphate + D-Fructose 6-phosphate <=> Sedoheptulose 7-phosphate + D-Glyceraldehyde 3-phosphate. Sedoheptulose 7-phosphate + D-Glyceraldehyde 3-phosphate <=> D-Erythrose 4-phosphate + D-Fructose 6-phosphate (R08575, EC 2.2.1.2). Catalysed by transaldolase: talA (4362423_01691).
3) Sedoheptulose 7-phosphate + D-Glyceraldehyde 3-phosphate <=> D-Ribose 5-phosphate + D-Xylulose 5-phosphate (R01641, EC 2.2.1.1). Catalysed by transketolase: tktB.
4) D-Xylulose 5-phosphate <=> D-Ribulose 5-phosphate. D-Ribulose 5-phosphate <=> D-Xylulose 5-phosphate (R01529, EC 5.1.3.1). Catalysed by ribulose-phosphate 3-epimerase: dod_2 (4362423_01673).
5) D-Ribulose 5-phosphate <=> D-Ribose 5-phosphate. D-Ribose 5-phosphate <=> D-Ribulose 5-phosphate (R01056, EC 5.3.1.6). Catalysed by ribose 5-phosphate isomerase A: rpiA (4362423_01462).

Serine biosynthesis, glycerate-3P => serine (module M00020, complete in this genome):
1) 3-Phospho-D-glycerate <=> 3-Phosphonooxypyruvate. 3-Phospho-D-glycerate + NAD+ <=> 3-Phosphonooxypyruvate + NADH + H+ (R01513, EC 1.1.1.95). Catalysed by D-3-phosphoglycerate dehydrogenase / 2-oxoglutarate reductase: serA (4362423_01463).
2) 3-Phosphonooxypyruvate <=> O-Phospho-L-serine. O-Phospho-L-serine + 2-Oxoglutarate <=> 3-Phosphonooxypyruvate + L-Glutamate (R04173, EC 2.6.1.52). Catalysed by phosphoserine aminotransferase: serC (4362423_01127).
3) O-Phospho-L-serine => L-Serine. O-Phospho-L-serine + H2O <=> L-Serine + Orthophosphate (R00582, EC 3.1.3.3). Catalysed by phosphoserine phosphatase: serB (4362423_01436).

Citrate cycle, first carbon oxidation, oxaloacetate => 2-oxoglutarate (module M00010, complete in this genome):
1) Oxaloacetate + Acetyl-CoA => Citrate. Citrate + CoA <=> Acetyl-CoA + H2O + Oxaloacetate (R00351, EC 2.3.3.1). Catalysed by citrate synthase: gltA (4362423_00901).
2) Citrate => Isocitrate. Citrate <=> cis-Aconitate + H2O (R01325, EC 4.2.1.3). Catalysed by aconitate hydratase 2 / 2-methylisocitrate dehydratase: acnB (4362423_01146). Then: Isocitrate <=> cis-Aconitate + H2O (R01900, EC 4.2.1.3). Catalysed by aconitate hydratase 2 / 2-methylisocitrate dehydratase: acnB. Alternatively: Citrate <=> Isocitrate (R01324, EC 4.2.1.3). Catalysed by aconitate hydratase 2 / 2-methylisocitrate dehydratase: acnB.
3) Isocitrate => 2-Oxoglutarate. Isocitrate + NADP+ <=> Oxalosuccinate + NADPH + H+ (R01899, EC 1.1.1.42). Catalysed by isocitrate dehydrogenase: icd (4362423_01687). Then: Oxalosuccinate <=> 2-Oxoglutarate + CO2 (R00268, EC 1.1.1.42). Catalysed by isocitrate dehydrogenase: icd. Alternatively: Isocitrate + NADP+ <=> 2-Oxoglutarate + CO2 + NADPH + H+ (R00267, EC 1.1.1.42). Catalysed by isocitrate dehydrogenase: icd.

Proline biosynthesis, glutamate => proline (module M00015, complete in this genome):
1) L-Glutamate => L-Glutamyl 5-phosphate. ATP + L-Glutamate <=> ADP + L-Glutamyl 5-phosphate (R00239, EC 2.7.2.11). Catalysed by glutamate 5-kinase: proB (4362423_00054).
2) L-Glutamyl 5-phosphate => L-Glutamate 5-semialdehyde. L-Glutamate 5-semialdehyde + Orthophosphate + NADP+ <=> L-Glutamyl 5-phosphate + NADPH + H+ (R03313, EC 1.2.1.41). Catalysed by glutamate-5-semialdehyde dehydrogenase: proA (4362423_01291).
3) L-Glutamate 5-semialdehyde => (S)-1-Pyrroline-5-carboxylate. L-Glutamate 5-semialdehyde <=> (S)-1-Pyrroline-5-carboxylate + H2O (R03314). Non-enzymatic.
4) (S)-1-Pyrroline-5-carboxylate => L-Proline. L-Proline + NADP+ <=> (S)-1-Pyrroline-5-carboxylate + NADPH + H+ (R01251, EC 1.5.1.2). Catalysed by pyrroline-5-carboxylate reductase: proC (4362423_00391).

Arginine biosynthesis, ornithine => arginine (module M00844, complete in this genome):
1) Carbamoyl phosphate + L-Ornithine => L-Citrulline. Carbamoyl phosphate + L-Ornithine <=> Orthophosphate + L-Citrulline (R01398, EC 2.1.3.3). Catalysed by ornithine carbamoyltransferase: argF (4362423_00476).
2) L-Citrulline + L-Aspartate => N-(L-Arginino)succinate. ATP + L-Citrulline + L-Aspartate <=> AMP + Diphosphate + N-(L-Arginino)succinate (R01954, EC 6.3.4.5). Catalysed by argininosuccinate synthase: argG (4362423_00471).
3) N-(L-Arginino)succinate => L-Arginine + Fumarate. N-(L-Arginino)succinate <=> Fumarate + L-Arginine (R01086, EC 4.3.2.1). Catalysed by argininosuccinate lyase: argH (4362423_00181).

Cysteine biosynthesis, serine => cysteine (module M00021, complete in this genome):
1) L-Serine => O-Acetyl-L-serine. L-Serine + Acetyl-CoA <=> O-Acetyl-L-serine + CoA (R00586, EC 2.3.1.30). Catalysed by serine O-acetyltransferase: cysE (4362423_01744).
2) O-Acetyl-L-serine + Hydrogen sulfide => L-Cysteine. O-Acetyl-L-serine + Hydrogen sulfide <=> L-Cysteine + Acetate (R00897, EC 2.5.1.47). Catalysed by cysteine synthase: cysK (4362423_02060).

Phenylalanine biosynthesis, chorismate => phenylpyruvate => phenylalanine (module M00024, partly present):
1) Chorismate <=> Prephenate (R01715, EC 5.4.99.5). Catalysed by chorismate mutase / prephenate dehydratase: pheA (4362423_01205); chorismate mutase / prephenate dehydrogenase: tyrA (4362423_00718).
2) Prephenate => Phenylpyruvate. Prephenate <=> Phenylpyruvate + H2O + CO2 (R01373, EC 4.2.1.51). Catalysed by chorismate mutase / prephenate dehydratase: pheA.
3) Phenylpyruvate => L-Phenylalanine. L-Phenylalanine + 2-Oxoglutarate <=> Phenylpyruvate + L-Glutamate (R00694, EC 2.6.1.1, 2.6.1.9). Catalysed by aspartate aminotransferase: aspC (4362423_00759); histidinol-phosphate aminotransferase: hisC1, hisC2.

Tyrosine biosynthesis, chorismate => HPP => tyrosine (module M00025, partly present):
1) Chorismate => Prephenate. Reaction R01715 (pheA, tyrA), as in step 1 of module M00024.
2) Prephenate => 3-(4-Hydroxyphenyl)pyruvate. Prephenate + NAD+ <=> 3-(4-Hydroxyphenyl)pyruvate + CO2 + NADH + H+ (R01728, EC 1.3.1.12). Catalysed by chorismate mutase / prephenate dehydrogenase: tyrA.
3) 3-(4-Hydroxyphenyl)pyruvate => L-Tyrosine. L-Tyrosine + 2-Oxoglutarate <=> 3-(4-Hydroxyphenyl)pyruvate + L-Glutamate (R00734, EC 2.6.1.1, 2.6.1.9). Catalysed by aspartate aminotransferase: aspC; histidinol-phosphate aminotransferase: hisC1, hisC2.

Isoleucine biosynthesis, pyruvate => 2-oxobutanoate (module M00535, partly present):
1) Pyruvate => (R)-2-Methylmalate. Reaction R07399. No gene is listed for this step.
2) (R)-2-Methylmalate => 2-Methylmaleate. (R)-2-Methylmalate <=> 2-Methylmaleate + H2O (R03896, EC 4.2.1.35). Catalysed by 3-isopropylmalate/(R)-2-methylmalate dehydratase large subunit: leuC (4362423_00118); 3-isopropylmalate/(R)-2-methylmalate dehydratase small subunit: leuD (4362423_00117).
3) 2-Methylmaleate => D-erythro-3-Methylmalate. 2-Methylmaleate + H2O <=> D-erythro-3-Methylmalate (R03898, EC 4.2.1.35). Catalysed by 3-isopropylmalate/(R)-2-methylmalate dehydratase large subunit: leuC; 3-isopropylmalate/(R)-2-methylmalate dehydratase small subunit: leuD.
4) D-erythro-3-Methylmalate => 2-Oxobutanoate. 2-Oxobutanoate + CO2 + NADH + H+ <=> D-erythro-3-Methylmalate + NAD+ (R00994, EC 1.1.1.85). Catalysed by 3-isopropylmalate dehydrogenase: leuB (4362423_00119).

Cysteine biosynthesis, methionine => cysteine (module M00609, partly present):
1) L-Methionine => S-Adenosyl-L-methionine. Orthophosphate + Diphosphate + S-Adenosyl-L-methionine <=> ATP + L-Methionine + H2O (R00177, EC 2.5.1.6). Catalysed by S-adenosylmethionine synthetase: metK (4362423_01207).
2) S-Adenosyl-L-methionine => S-Adenosyl-L-homocysteine. Reaction R10404. No gene is listed for this step.
3) S-Adenosyl-L-homocysteine => S-Ribosyl-L-homocysteine. S-Adenosyl-L-homocysteine + H2O <=> S-Ribosyl-L-homocysteine + Adenine (R00194, EC 3.2.2.9). Catalysed by adenosylhomocysteine nucleosidase: mtnN (4362423_01156).
4) S-Ribosyl-L-homocysteine => L-Homocysteine. S-Ribosyl-L-homocysteine <=> (S)-4,5-Dihydroxypentane-2,3-dione + L-Homocysteine (R01291, EC 4.4.1.21). Catalysed by S-ribosylhomocysteine lyase: luxS (4362423_00041).
5) L-Homocysteine => L-Cystathionine. Reaction R10305. No gene is listed for this step.
6) L-Cystathionine => L-Cysteine. Reaction R01001. No gene is listed for this step.

Formaldehyde assimilation, ribulose monophosphate pathway (module M00345, partly present):
1) D-Ribulose 5-phosphate + Formaldehyde <=> D-arabino-Hex-3-ulose 6-phosphate. Reaction R05338. No gene is listed for this step.
2) D-arabino-Hex-3-ulose 6-phosphate <=> D-Fructose 6-phosphate. Reaction R05339. No gene is listed for this step.
3) D-Fructose 6-phosphate <=> D-Fructose 1,6-bisphosphate. ATP + D-Fructose 6-phosphate <=> ADP + D-Fructose 1,6-bisphosphate (R00756, EC 2.7.1.11). Catalysed by 6-phosphofructokinase 1: pfkA (4362423_00363).
4) D-Fructose 1,6-bisphosphate <=> D-Glyceraldehyde 3-phosphate. D-Fructose 1,6-bisphosphate <=> Glycerone phosphate + D-Glyceraldehyde 3-phosphate (R01068, EC 4.1.2.13). Catalysed by fructose-bisphosphate aldolase, class II: fbaA (4362423_01916), fba (4362423_02014).

Further reactions:
- N-Acetyl-L-citrulline => L-Citrulline. N-Acetyl-L-citrulline + H2O <=> Acetate + L-Citrulline (R09107, EC 3.5.1.16). Catalysed by acetylornithine deacetylase: argE.
- L-Threonine => 2-Oxobutanoate. L-Threonine <=> 2-Oxobutanoate + Ammonia (R00996, EC 4.3.1.19). Catalysed by threonine dehydratase: ilvA (4362423_01668).
- O-Phospho-L-homoserine => L-Threonine. O-Phospho-L-homoserine + H2O <=> L-Threonine + Orthophosphate (R01466, EC 4.2.3.1). Catalysed by threonine synthase: thrC (4362423_00422).
- L-Arogenate => L-Phenylalanine. L-Arogenate <=> L-Phenylalanine + H2O + CO2 (R00691, EC 4.2.1.51). Catalysed by chorismate mutase / prephenate dehydratase: pheA.
- D-Ribose 5-phosphate => 5-Phospho-alpha-D-ribose 1-diphosphate. ATP + D-Ribose 5-phosphate <=> AMP + 5-Phospho-alpha-D-ribose 1-diphosphate (R01049, EC 2.7.6.1). Catalysed by ribose-phosphate pyrophosphokinase: prs (4362423_00615).
- 3-Methyl-2-oxobutanoic acid => alpha-Isopropylmalate. alpha-Isopropylmalate + CoA <=> Acetyl-CoA + 3-Methyl-2-oxobutanoic acid + H2O (R01213, EC 2.3.3.13). Catalysed by 2-isopropylmalate synthase: leuA (4362423_00120).
- alpha-Isopropylmalate => (2R,3S)-3-Isopropylmalate. (2R,3S)-3-Isopropylmalate <=> alpha-Isopropylmalate (R10170, EC 4.2.1.33). Catalysed by 3-isopropylmalate/(R)-2-methylmalate dehydratase large subunit: leuC; 3-isopropylmalate/(R)-2-methylmalate dehydratase small subunit: leuD.
- (2R,3S)-3-Isopropylmalate => 4-Methyl-2-oxopentanoate. (2R,3S)-3-Isopropylmalate + NAD+ <=> 4-Methyl-2-oxopentanoate + CO2 + NADH + H+ (R10052, EC 1.1.1.85). Catalysed by 3-isopropylmalate dehydrogenase: leuB.
- L-Aspartate <=> Oxaloacetate. L-Aspartate + 2-Oxoglutarate <=> Oxaloacetate + L-Glutamate (R00355, EC 2.6.1.1). Catalysed by aspartate aminotransferase: aspC.
- L-Aspartate => L-Asparagine. ATP + L-Aspartate + Ammonia <=> AMP + Diphosphate + L-Asparagine (R00483, EC 6.3.1.1). Catalysed by aspartate--ammonia ligase: asnA (4362423_01717).
- L-Glutamate => L-Glutamine. ATP + L-Glutamate + Ammonia <=> ADP + Orthophosphate + L-Glutamine (R00253, EC 6.3.1.2). Catalysed by glutamine synthetase: glnA (4362423_02131).
- Glycine <=> L-Serine. 5,10-Methylenetetrahydrofolate + Glycine + H2O <=> Tetrahydrofolate + L-Serine (R00945, EC 2.1.2.1). Catalysed by glycine hydroxymethyltransferase: glyA (4362423_00430).
- L-Serine => Pyruvate. L-Serine <=> Pyruvate + Ammonia (R00220, EC 4.3.1.17, 4.3.1.19). Catalysed by L-serine dehydratase: sdaA (4362423_01331); threonine dehydratase: ilvA.
- 2-Oxoglutarate <=> L-Glutamate. L-Alanine + 2-Oxoglutarate <=> Pyruvate + L-Glutamate (R00258, EC 2.6.1.2). Catalysed by alanine-synthesizing transaminase: 4362423_00348.
- (S)-1-Pyrroline-5-carboxylate => L-Proline. L-Proline + NAD+ <=> (S)-1-Pyrroline-5-carboxylate + NADH + H+ (R01248, EC 1.5.1.2). Catalysed by pyrroline-5-carboxylate reductase: proC.
- O-Phospho-L-serine => L-Cysteine. O-Phospho-L-serine + Hydrogen sulfide <=> L-Cysteine + Orthophosphate (R07274, EC 2.5.1.47). Catalysed by cysteine synthase: cysK.
- L-Histidinol => L-Histidine. L-Histidinol + 2 NAD+ + H2O <=> L-Histidine + 2 NADH + 2 H+ (R01158, EC 1.1.1.23). Catalysed by histidinol dehydrogenase: hisD.
- L-Leucine <=> 4-Methyl-2-oxopentanoate. L-Leucine + 2-Oxoglutarate <=> 4-Methyl-2-oxopentanoate + L-Glutamate (R01090, EC 2.6.1.42). Catalysed by branched-chain amino acid aminotransferase: ilvE.

Modules complete in this genome:
- Valine/isoleucine biosynthesis, pyruvate => valine / 2-oxobutanoate => isoleucine (M00019)
- Serine biosynthesis, glycerate-3P => serine (M00020)
- Cysteine biosynthesis, serine => cysteine (M00021)
- Shikimate pathway, phosphoenolpyruvate + erythrose-4P => chorismate (M00022)
- Tryptophan biosynthesis, chorismate => tryptophan (M00023)
- Histidine biosynthesis, PRPP => histidine (M00026)
- Ornithine biosynthesis, glutamate => ornithine (M00028)
- Citrate cycle, first carbon oxidation, oxaloacetate => 2-oxoglutarate (M00010)
- Glycolysis, core module involving three-carbon compounds (M00002)
- PRPP biosynthesis, ribose-5P => PRPP (M00005)
- Pentose phosphate pathway, non-oxidative phase, fructose-6P => ribose-5P (M00007)
- Proline biosynthesis, glutamate => proline (M00015)
- Lysine biosynthesis, succinyl-DAP pathway, aspartate => lysine (M00016)
- Methionine biosynthesis, aspartate => homoserine => methionine (M00017)
- Threonine biosynthesis, aspartate => homoserine => threonine (M00018)
- Isoleucine biosynthesis, threonine => 2-oxobutanoate => isoleucine (M00570)
- Leucine biosynthesis, 2-oxoisovalerate => 2-oxoisocaproate (M00432)
- Arginine biosynthesis, ornithine => arginine (M00844)
